One subsystem of Path2Models BMID000000141295, a genome-scale metabolic model of Clostridium phytofermentans (strain ATCC 700394 / DSM 18823 / ISDg): 11 reactions and 7 genes.
The model assigns no subsystems; reactions are grouped by the KEGG pathway of their KEGG reaction, so a group may be only a fragment of its pathway. Arrows are two-way because the pipeline did not curate directions.

- H(+) + AMP + Holo-[carboxylase] ⇌ biotinyl-5'-AMP + Apo-[carboxylase] in the intracellular. Biotinyl-5'-AMP:apo-[carboxylase] ligase (AMP-forming) (EC 6.3.4.10, 6.3.4.11, 6.3.4.15, 6.3.4.9), encoded by Cphy_2779.
- H(+) + ATP + biotin ⇌ diphosphate(3-) + biotinyl-5'-AMP in the intracellular. biotin:CoA ligase (AMP-forming) (EC 6.2.1.11, 6.3.4.10, 6.3.4.11, 6.3.4.15, 6.3.4.9), encoded by Cphy_2779.
- 2 H(+) + dethiobiotin(1-) + 2 S-adenosyl-L-methionine + 2 e(-) + a sulfur acceptor ⇌ biotin + 2 5'-deoxyadenosine + 2 L-methionine zwitterion in the intracellular. dethiobiotin:sulfur sulfurtransferase (EC 2.8.1.6), encoded by Cphy_2083.
- H(+) + NADPH + 3-Ketoglutaryl-[acp] methyl ester ⇌ NADP(+) + 3-Hydroxyglutaryl-[acp] methyl ester in the intracellular. 3-hydroxyglutaryl-[acp]-methyl-ester:NADP+ oxidoreductase (EC 1.1.1.100), encoded by Cphy_0517 or Cphy_3614.
- H2O + Enoylglutaryl-[acp] methyl ester ⇌ 3-Hydroxyglutaryl-[acp] methyl ester in the intracellular. 3-hydroxyglutaryl-[acp]-methyl-ester hydro-lyase (EC 4.2.1.59), encoded by Cphy_0520.
- H(+) + NADPH + 3-Ketopimeloyl-[acp] methyl ester ⇌ NADP(+) + 3-Hydroxypimeloyl-[acp] methyl ester in the intracellular. 3-hydroxypimeloyl-[acp]-methyl-ester:NADP+ oxidoreductase (EC 1.1.1.100), encoded by Cphy_0517 or Cphy_3614.
- H2O + Enoylpimeloyl-[acp] methyl ester ⇌ 3-Hydroxypimeloyl-[acp] methyl ester in the intracellular. 3-hydroxypimeloyl-[acp]-methyl-ester hydro-lyase (EC 4.2.1.59), encoded by Cphy_0520.
- 8-amino-7-oxononanoic acid zwitterion + S-adenosyl-L-methionine ⇌ 7,8-diaminononanoate cation + S-adenosyl-4-methylthio-2-oxobutanoate in the intracellular. S-Adenosyl-L-methionine:8-amino-7-oxononanoate aminotransferase (EC 2.6.1.62), encoded by MetaCyc_GHCL_1991_MONOMER.
- 3 H(+) + dethiobiotin(1-) + ADP + phosphate ⇌ 7,8-diaminononanoate cation + CO(2) + ATP in the intracellular. 7,8-Diaminononanoate:carbon-dioxide cyclo-ligase (EC 6.3.3.3), no gene assigned.
- CO(2) + holo-[acyl-carrier protein] + 3-Ketopimeloyl-[acp] methyl ester ⇌ carboxyacetyl-[acyl-carrier protein] + Glutaryl-[acp] methyl ester in the intracellular. glutaryl-[acp]-methyl-ester:malonyl-[acyl-carrier protein] C-acyltransferase (decarboxylating) (EC 2.3.1.179, 2.3.1.41), encoded by Cphy_0518.
- CO(2) + holo-[acyl-carrier protein] + 3-Ketoglutaryl-[acp] methyl ester ⇌ carboxyacetyl-[acyl-carrier protein] + Malonyl-[acp] methyl ester in the intracellular. malonyl-[acyl-carrier protein]-methyl-ester:malonyl-[acyl-carrier protein] C-acyltransferase (EC 2.3.1.179, 2.3.1.41), encoded by Cphy_0518.

Subsystem: Biotin metabolism